Phosphatidylcholine Biosynthesis PC(20:5(5Z,8Z,11Z,14Z,17Z)/22:6(4Z,7Z,10Z,13Z,16Z,19Z)) (SMP0070369, PW071385)

Organism: Mus musculus
Category: Metabolic
Propagated by homology from PW015663

Summary
Phosphatidylcholines (PC) are a class of phospholipids that incorporate a phosphocholine headgroup into a diacylglycerol backbone. They are the most abundant phospholipid in eukaryotic cell membranes and has both structural and signalling roles. In eukaryotes, there exist two phosphatidylcholine biosynthesis pathways: the Kennedy pathway and the methylation pathway. The Kennedy pathway begins with the direct phosphorylation of free choline into phosphocholine followed by conversion into CDP-choline and subsequently phosphatidylcholine. It is the major synthesis route in animals. The methylation pathway involves the 3 successive methylations of phosphatidylethanolamine to form phosphatidylcholine. The first reaction of the Kennedy pathway involves the cytosol-localized enzyme choline/ethanolamine kinase catalyzing the conversion of choline into phosphocholine. Second, choline-phosphate cytidylyltransferase, localized to the endoplasmic reticulum membrane, catalyzes the conversion of phosphocholine to CDP-choline. Last, choline/ethanolaminephosphotransferase catalyzes phosphatidylcholine biosynthesis from CDP-choline. It requires either magnesium or manganese ions as cofactors. A parallel Kennedy pathway forms phosphatidylethanolamine from ethanolamine - the only difference being a different enzyme, ethanolamine-phosphate cytidylyltransferase, catalyzing the second step. Phosphatidylethanolamine is also synthesized from phosphatidylserine in the mitochondrial membrane by phosphatidylserine decarboxylase. Phosphatidylethanolamine funnels into the methylation pathway in which phosphatidylethanolamine N-methyltransferase (PEMT) then catalyzes three sequential N-methylation steps to convert phosphatidylethanolamine to phosphatidylcholine. PEMT uses S-adenosyl-L-methionine as a methyl donor.

Reactions
1. PS(20:5(5Z,8Z,11Z,14Z,17Z)/22:6(4Z,7Z,10Z,13Z,16Z,19Z)) => PE(20:5(5Z,8Z,11Z,14Z,17Z)/22:6(4Z,7Z,10Z,13Z,16Z,19Z)) + Carbon dioxide; enzyme: Phosphatidylserine decarboxylase proenzyme, mitochondrial (Pisd)
2. Transport: PE(20:5(5Z,8Z,11Z,14Z,17Z)/22:6(4Z,7Z,10Z,13Z,16Z,19Z)) [Mitochondrial Inner Membrane] => PE(20:5(5Z,8Z,11Z,14Z,17Z)/22:6(4Z,7Z,10Z,13Z,16Z,19Z)) [Mitochondrial membrane]
3. Transport: PE(20:5(5Z,8Z,11Z,14Z,17Z)/22:6(4Z,7Z,10Z,13Z,16Z,19Z)) [Endoplasmic Reticulum Membrane] => PE(20:5(5Z,8Z,11Z,14Z,17Z)/22:6(4Z,7Z,10Z,13Z,16Z,19Z)) [Mitochondrial membrane]
4. PE(20:5(5Z,8Z,11Z,14Z,17Z)/22:6(4Z,7Z,10Z,13Z,16Z,19Z)) + S-Adenosylmethionine => S-Adenosylhomocysteine + PE-NMe(20:5(5Z,8Z,11Z,14Z,17Z)/22:6(4Z,7Z,10Z,13Z,16Z,19Z)); enzyme: Phosphatidylethanolamine N-methyltransferase (Pemt)
5. PE-NMe(20:5(5Z,8Z,11Z,14Z,17Z)/22:6(4Z,7Z,10Z,13Z,16Z,19Z)) + S-Adenosylmethionine => S-Adenosylhomocysteine + PE-NMe2(20:5(5Z,8Z,11Z,14Z,17Z)/22:6(4Z,7Z,10Z,13Z,16Z,19Z)); enzyme: Phosphatidylethanolamine N-methyltransferase (Pemt); EC 2.1.1.71
6. PE-NMe2(20:5(5Z,8Z,11Z,14Z,17Z)/22:6(4Z,7Z,10Z,13Z,16Z,19Z)) + S-Adenosylmethionine => S-Adenosylhomocysteine + PC(20:5(5Z,8Z,11Z,14Z,17Z)/22:6(4Z,7Z,10Z,13Z,16Z,19Z)); enzyme: Phosphatidylethanolamine N-methyltransferase (Pemt); EC 2.1.1.71
7. Transport: PC(20:5(5Z,8Z,11Z,14Z,17Z)/22:6(4Z,7Z,10Z,13Z,16Z,19Z)) [Endoplasmic Reticulum Membrane] => PC(20:5(5Z,8Z,11Z,14Z,17Z)/22:6(4Z,7Z,10Z,13Z,16Z,19Z)) [Mitochondrial membrane]
8. Ethanolamine + Adenosine triphosphate => Adenosine diphosphate + Hydrogen Ion + O-Phosphoethanolamine; enzyme: Choline kinase alpha (Chka); EC 2.7.1.82
9. Cytidine triphosphate + O-Phosphoethanolamine => CDP-Ethanolamine + Pyrophosphate; enzyme: Ethanolamine-phosphate cytidylyltransferase (Pcyt2); EC 2.7.7.14
10. CDP-Ethanolamine + DG(20:5(5Z,8Z,11Z,14Z,17Z)/22:6(4Z,7Z,10Z,13Z,16Z,19Z)/0:0) => Cytidine monophosphate + PE(20:5(5Z,8Z,11Z,14Z,17Z)/22:6(4Z,7Z,10Z,13Z,16Z,19Z)); enzyme: Choline/ethanolaminephosphotransferase 1 (Cept1)
11. Choline + Adenosine triphosphate => Adenosine diphosphate + Phosphorylcholine; enzyme: Choline kinase alpha (Chka)
12. Cytidine triphosphate + Phosphorylcholine => CDP-Choline + Pyrophosphate; enzyme: Choline-phosphate cytidylyltransferase A (Pcyt1a); EC 2.7.7.15
13. CDP-Choline + DG(20:5(5Z,8Z,11Z,14Z,17Z)/22:6(4Z,7Z,10Z,13Z,16Z,19Z)/0:0) => Cytidine monophosphate + PC(20:5(5Z,8Z,11Z,14Z,17Z)/22:6(4Z,7Z,10Z,13Z,16Z,19Z)) + Hydrogen Ion; enzyme: Choline/ethanolaminephosphotransferase 1 (Cept1)

Proteins
Choline-phosphate cytidylyltransferase A (Pcyt1a, P49586); Ethanolamine-phosphate cytidylyltransferase (Pcyt2, Q922E4); Choline kinase alpha (Chka, O54804); Choline/ethanolaminephosphotransferase 1 (Cept1, Q8BGS7); Phosphatidylethanolamine N-methyltransferase (Pemt, Q61907); Phosphatidylserine decarboxylase proenzyme, mitochondrial (Pisd, Q8BSF4)

Metabolites
Adenosine diphosphate; Adenosine triphosphate; CDP-Choline; CDP-Ethanolamine; Carbon dioxide; Choline; Cytidine monophosphate; Cytidine triphosphate; DG(20:5(5Z,8Z,11Z,14Z,17Z)/22:6(4Z,7Z,10Z,13Z,16Z,19Z)/0:0); Ethanolamine; Hydrogen Ion; O-Phosphoethanolamine; PC(20:5(5Z,8Z,11Z,14Z,17Z)/22:6(4Z,7Z,10Z,13Z,16Z,19Z)); PE(20:5(5Z,8Z,11Z,14Z,17Z)/22:6(4Z,7Z,10Z,13Z,16Z,19Z)); PE-NMe(20:5(5Z,8Z,11Z,14Z,17Z)/22:6(4Z,7Z,10Z,13Z,16Z,19Z)); PE-NMe2(20:5(5Z,8Z,11Z,14Z,17Z)/22:6(4Z,7Z,10Z,13Z,16Z,19Z)); PS(20:5(5Z,8Z,11Z,14Z,17Z)/22:6(4Z,7Z,10Z,13Z,16Z,19Z)); Phosphorylcholine; Pyrophosphate; S-Adenosylhomocysteine; S-Adenosylmethionine